Reactions with no subsystem in an organism or community that the file does not name (part 4 of 106)
Subsystem of modelKMX_Glucoseoxidase (edkerk/pcSecYeastSpecies), a genome-scale metabolic model of an organism or community that the file does not name. It holds 17130 reactions and 738 genes.

658. Dolichyl-diphosphooligosaccharide:protein-L-asparagine oligopolysaccharidotransferase
   H+ + dolichyl diphosphate + glycoprotein with the oligosaccharide chain attached by N-glycosyl linkage to protein L-asparagine -> protein asparagine + dolichyl diphosphooligosaccharide  (cytoplasm)
   Genes: KLMA_20114

659. Dolichyl-diphosphooligosaccharide:protein-L-asparagine oligopolysaccharidotransferase
   protein asparagine + dolichyl diphosphooligosaccharide -> H+ + dolichyl diphosphate + glycoprotein with the oligosaccharide chain attached by N-glycosyl linkage to protein L-asparagine  (cytoplasm)
   Genes: KLMA_80229

660. Dolichyl-diphosphooligosaccharide:protein-L-asparagine oligopolysaccharidotransferase
   H+ + dolichyl diphosphate + glycoprotein with the oligosaccharide chain attached by N-glycosyl linkage to protein L-asparagine -> protein asparagine + dolichyl diphosphooligosaccharide  (cytoplasm)
   Genes: KLMA_80229

661. Dolichyl-diphosphooligosaccharide:protein-L-asparagine oligopolysaccharidotransferase
   protein asparagine + dolichyl diphosphooligosaccharide -> H+ + dolichyl diphosphate + glycoprotein with the oligosaccharide chain attached by N-glycosyl linkage to protein L-asparagine  (cytoplasm)
   Genes: KLMA_80204

662. Dolichyl-diphosphooligosaccharide:protein-L-asparagine oligopolysaccharidotransferase
   H+ + dolichyl diphosphate + glycoprotein with the oligosaccharide chain attached by N-glycosyl linkage to protein L-asparagine -> protein asparagine + dolichyl diphosphooligosaccharide  (cytoplasm)
   Genes: KLMA_80204

663. Dolichyl-diphosphooligosaccharide:protein-L-asparagine oligopolysaccharidotransferase
   protein asparagine + dolichyl diphosphooligosaccharide -> H+ + dolichyl diphosphate + glycoprotein with the oligosaccharide chain attached by N-glycosyl linkage to protein L-asparagine  (cytoplasm)
   Genes: KLMA_40592

664. Dolichyl-diphosphooligosaccharide:protein-L-asparagine oligopolysaccharidotransferase
   H+ + dolichyl diphosphate + glycoprotein with the oligosaccharide chain attached by N-glycosyl linkage to protein L-asparagine -> protein asparagine + dolichyl diphosphooligosaccharide  (cytoplasm)
   Genes: KLMA_40592

665. Dolichyl-diphosphooligosaccharide:protein-L-asparagine oligopolysaccharidotransferase
   protein asparagine + dolichyl diphosphooligosaccharide -> H+ + dolichyl diphosphate + glycoprotein with the oligosaccharide chain attached by N-glycosyl linkage to protein L-asparagine  (cytoplasm)
   Genes: KLMA_30378

666. Dolichyl-diphosphooligosaccharide:protein-L-asparagine oligopolysaccharidotransferase
   H+ + dolichyl diphosphate + glycoprotein with the oligosaccharide chain attached by N-glycosyl linkage to protein L-asparagine -> protein asparagine + dolichyl diphosphooligosaccharide  (cytoplasm)
   Genes: KLMA_30378

667. Dolichyl-diphosphooligosaccharide:protein-L-asparagine oligopolysaccharidotransferase
   protein asparagine + dolichyl diphosphooligosaccharide -> H+ + dolichyl diphosphate + glycoprotein with the oligosaccharide chain attached by N-glycosyl linkage to protein L-asparagine  (cytoplasm)
   Genes: KLMA_50390

668. Dolichyl-diphosphooligosaccharide:protein-L-asparagine oligopolysaccharidotransferase
   H+ + dolichyl diphosphate + glycoprotein with the oligosaccharide chain attached by N-glycosyl linkage to protein L-asparagine -> protein asparagine + dolichyl diphosphooligosaccharide  (cytoplasm)
   Genes: KLMA_50390

669. G10599[c]+G10618[c]<=>G00008[c]+G10622[c]
   G10622 + G00008 -> G10618 + G10599  (cytoplasm)
   Genes: KLMA_60055

670. G00009[c]+H2O[c]<=>D-glucose[c]+G00171[c]
   H2O + G00009 -> D-glucose + G00171  (cytoplasm)
   Genes: KLMA_20048

671. G00009[c]+H2O[c]<=>D-glucose[c]+G00171[c]
   D-glucose + G00171 -> H2O + G00009  (cytoplasm)
   Genes: KLMA_20048

672. G00010[c]+H2O[c]<=>D-glucose[c]+G00011[c]
   D-glucose + G00011 -> H2O + G00010  (cytoplasm)
   Genes: KLMA_20272

673. G00010[c]+H2O[c]<=>D-glucose[c]+G00011[c]
   H2O + G00010 -> D-glucose + G00011  (cytoplasm)
   Genes: KLMA_20272

674. ATP:D-glucose 6-phosphotransferase
   H+ + ATP + D-glucose -> ADP + D-glucose 6-phosphate  (cytoplasm)
   Genes: KLMA_10051

675. 1D-myo-inositol-3-phosphate lyase (isomerizing)
   D-glucose 6-phosphate -> 2 H+ + 1D-myo-inositol 3-phosphate  (cytoplasm)
   Genes: KLMA_50488

676. 1D-myo-inositol-3-phosphate lyase (isomerizing)
   2 H+ + 1D-myo-inositol 3-phosphate -> D-glucose 6-phosphate  (cytoplasm)
   Genes: KLMA_50488

677. alpha-D-glucose 1,6-phosphomutase
   D-glucose 6-phosphate -> 2 H+ + D-glucose 1-phosphate  (cytoplasm)
   Genes: KLMA_30099

678. alpha-D-Glucose 1-phosphate 1,6-phosphomutase
   D-glucose 1-phosphate -> alpha-D-glucose 6-phosphate  (cytoplasm)
   Genes: KLMA_80051

679. alpha-D-Glucose 6-phosphate ketol-isomerase
   alpha-D-glucose 6-phosphate -> beta-D-glucose 6-phosphate  (cytoplasm)
   Genes: KLMA_30562

680. alpha-D-Glucose 6-phosphate ketol-isomerase
   beta-D-glucose 6-phosphate -> alpha-D-glucose 6-phosphate  (cytoplasm)
   Genes: KLMA_30562

681. alpha-D-Glucose 6-phosphate ketol-isomerase
   alpha-D-glucose 6-phosphate -> beta-D-glucose 6-phosphate  (cytoplasm)
   Genes: KLMA_10763

682. alpha-D-Glucose 6-phosphate ketol-isomerase
   beta-D-glucose 6-phosphate -> alpha-D-glucose 6-phosphate  (cytoplasm)
   Genes: KLMA_10763

683. alpha-D-Glucose 6-phosphate ketol-isomerase
   alpha-D-glucose 6-phosphate -> beta-D-fructose 6-phosphate  (cytoplasm)
   Genes: KLMA_10763

684. alpha-D-Glucose 6-phosphate ketol-isomerase
   beta-D-fructose 6-phosphate -> alpha-D-glucose 6-phosphate  (cytoplasm)
   Genes: KLMA_10763

685. UDPglucose:D-glucose-6-phosphate 1-alpha-D-glucosyltransferase
   alpha-D-glucose 6-phosphate + UDP-D-glucose -> H+ + alpha,alpha-trehalose 6-phosphate + UDP  (cytoplasm)
   Genes: KLMA_80317

686. Trehalose-6-phosphate phosphohydrolase
   H2O + alpha,alpha-trehalose 6-phosphate -> phosphate + trehalose  (cytoplasm)
   Genes: KLMA_20023

687. UDP-glucose:D-glucose-6-phosphate 1-alpha-D-glucosyltransferase
   3 H+ + alpha,alpha-trehalose 6-phosphate + UDP -> UDP-D-glucose + D-glucose 6-phosphate  (cytoplasm)
   Genes: KLMA_80317

688. alpha-D-glucose 1,6-phosphomutase
   D-glucose 6-phosphate -> 2 H+ + D-glucose 1-phosphate  (cytoplasm)
   Genes: KLMA_80051

689. UTP:alpha-D-glucose-1-phosphate uridylyltransferase
   H+ + D-glucose 1-phosphate + UTP -> diphosphate + UDP-D-glucose  (cytoplasm)
   Genes: KLMA_60317

690. UDP-glucose 4-epimerase
   UDP-D-glucose -> UDP-D-galactose  (cytoplasm)
   Genes: KLMA_20332

691. UDP-glucose 4-epimerase
   UDP-D-galactose -> UDP-D-glucose  (cytoplasm)
   Genes: KLMA_20332

692. UDP-glucose:alpha-D-galactose-1-phosphate uridylyltransferase
   UDP-D-glucose + alpha-D-galactose 1-phosphate -> D-glucose 1-phosphate + UDP-D-galactose  (cytoplasm)
   Genes: KLMA_20331

693. UDP-glucose:alpha-D-galactose-1-phosphate uridylyltransferase
   D-glucose 1-phosphate + UDP-D-galactose -> UDP-D-glucose + alpha-D-galactose 1-phosphate  (cytoplasm)
   Genes: KLMA_20331

694. UDPglucose:D-glucose-6-phosphate 1-alpha-D-glucosyltransferase
   alpha-D-glucose 6-phosphate + UDP-D-glucose -> H+ + alpha,alpha-trehalose 6-phosphate + UDP  (cytoplasm)
   Genes: KLMA_20023

695. UDPglucose:D-glucose-6-phosphate 1-alpha-D-glucosyltransferase
   alpha-D-glucose 6-phosphate + UDP-D-glucose -> H+ + alpha,alpha-trehalose 6-phosphate + UDP  (cytoplasm)
   Genes: KLMA_20074

696. UDP-D-glucose[c] => amylose[c]+UDP[c]
   UDP-D-glucose -> H+ + amylose + UDP  (cytoplasm)
   Genes: KLMA_30370

697. Dextrin 6-alpha-D-glucanohydrolase
   alpha-D-glucose + amylose -> H2O + starch  (cytoplasm)
   Genes: KLMA_40472

698. Dextrin 6-alpha-D-glucanohydrolase
   H2O + starch -> alpha-D-glucose + amylose  (cytoplasm)
   Genes: KLMA_40472

699. D-Glucose 1-epimerase
   alpha-D-glucose -> beta-D-glucose  (cytoplasm)
   Genes: KLMA_20332

700. ATP:beta-D-glucose 6-phosphotransferase
   ATP + beta-D-glucose -> H+ + ADP + beta-D-glucose 6-phosphate  (cytoplasm)
   Genes: KLMA_10051

701. beta-D-Glucose-6-phosphate:NADP+ 1-oxoreductase
   NADP(+) + beta-D-glucose 6-phosphate -> H+ + NADPH + 6-O-phosphono-D-glucono-1,5-lactone  (cytoplasm)
   Genes: KLMA_50631

702. 6-Phospho-D-glucono-1,5-lactone lactonohydrolase
   H2O + 6-O-phosphono-D-glucono-1,5-lactone -> H+ + 6-phospho-D-gluconate  (cytoplasm)
   Genes: KLMA_70192

703. 6-Phospho-D-glucono-1,5-lactone lactonohydrolase
   H2O + 6-O-phosphono-D-glucono-1,5-lactone -> H+ + 6-phospho-D-gluconate  (cytoplasm)
   Genes: KLMA_10331

704. D-Glucose 1-epimerase
   beta-D-glucose -> alpha-D-glucose  (cytoplasm)
   Genes: KLMA_20332

705. ATP:alpha-D-glucose 6-phosphotransferase
   ATP + alpha-D-glucose -> H+ + ADP + alpha-D-glucose 6-phosphate  (cytoplasm)
   Genes: KLMA_60412

706. amylose[c]+phosphate[c]<=>D-glucose 1-phosphate[c]
   phosphate + amylose -> D-glucose 1-phosphate  (cytoplasm)
   Genes: KLMA_20256

707. alpha-D-glucose 1,6-phosphomutase
   2 H+ + D-glucose 1-phosphate -> D-glucose 6-phosphate  (cytoplasm)
   Genes: KLMA_30099

708. UDP-glucose:D-glucose-6-phosphate 1-alpha-D-glucosyltransferase
   UDP-D-glucose + D-glucose 6-phosphate -> 3 H+ + alpha,alpha-trehalose 6-phosphate + UDP  (cytoplasm)
   Genes: KLMA_80317

709. alpha-D-glucose 1,6-phosphomutase
   2 H+ + D-glucose 1-phosphate -> D-glucose 6-phosphate  (cytoplasm)
   Genes: KLMA_80051

710. amylose[c]+phosphate[c]<=>D-glucose 1-phosphate[c]
   D-glucose 1-phosphate -> phosphate + amylose  (cytoplasm)
   Genes: KLMA_20256

711. UDP-D-glucose[c]<=>(1->3)-beta-D-glucan[c]+UDP[c]
   UDP-D-glucose -> H+ + UDP + (1->3)-beta-D-glucan  (cytoplasm)
   Genes: KLMA_50197

712. (1->3)-beta-D-glucan[c]+H2O[c] => alpha-D-glucose[c]
   H2O + (1->3)-beta-D-glucan -> alpha-D-glucose  (cytoplasm)
   Genes: KLMA_80185

713. (1->3)-beta-D-glucan[c]+H2O[c] => alpha-D-glucose[c]
   H2O + (1->3)-beta-D-glucan -> alpha-D-glucose  (cytoplasm)
   Genes: KLMA_10234

714. (1->3)-beta-D-glucan[c]+H2O[c] => alpha-D-glucose[c]
   H2O + (1->3)-beta-D-glucan -> alpha-D-glucose  (cytoplasm)
   Genes: KLMA_40105

715. UDP-D-glucose[c]<=>(1->3)-beta-D-glucan[c]+UDP[c]
   H+ + UDP + (1->3)-beta-D-glucan -> UDP-D-glucose  (cytoplasm)
   Genes: KLMA_50197

716. UDP-D-glucose[c]<=>(1->3)-beta-D-glucan[c]+UDP[c]
   UDP-D-glucose -> H+ + UDP + (1->3)-beta-D-glucan  (cytoplasm)
   Genes: KLMA_30497

717. UDP-D-glucose[c]<=>(1->3)-beta-D-glucan[c]+UDP[c]
   H+ + UDP + (1->3)-beta-D-glucan -> UDP-D-glucose  (cytoplasm)
   Genes: KLMA_30497

718. UDP-D-glucose[c]<=>(1->3)-beta-D-glucan[c]+UDP[c]
   UDP-D-glucose -> H+ + UDP + (1->3)-beta-D-glucan  (cytoplasm)
   Genes: KLMA_80197

719. UDP-D-glucose[c]<=>(1->3)-beta-D-glucan[c]+UDP[c]
   H+ + UDP + (1->3)-beta-D-glucan -> UDP-D-glucose  (cytoplasm)
   Genes: KLMA_80197

720. UDP-glucose:N-acylsphingosine D-glucosyltransferase
   UDP-D-glucose + N-acylsphingosine -> H+ + UDP + beta-D-glucosyl-(1<->1)-ceramide  (cytoplasm)
   Genes: KLMA_20600

721. UDP-glucose glucophosphohydrolase
   H2O + UDP-D-glucose -> 2 H+ + D-glucose 1-phosphate + UMP  (cytoplasm)
   Genes: KLMA_10559

722. ATP:D-fructose-6-phosphate 1-phosphotransferase
   ATP + beta-D-fructose 6-phosphate -> H+ + ADP + beta-D-fructose 1,6-bisphosphate  (cytoplasm)
   Genes: KLMA_60461 and KLMA_10341

723. beta-D-fructose-1,6-bisphosphate D-glyceraldehyde-3-phosphate-lyase (glycerone-phosphate-forming)
   beta-D-fructose 1,6-bisphosphate -> D-glyceraldehyde 3-phosphate + dihydroxyacetone phosphate  (cytoplasm)
   Genes: KLMA_40388

724. D-glyceraldehyde-3-phosphate aldose-ketose-isomerase
   dihydroxyacetone phosphate -> D-glyceraldehyde 3-phosphate  (cytoplasm)
   Genes: KLMA_40125

725. D-glyceraldehyde-3-phosphate aldose-ketose-isomerase
   D-glyceraldehyde 3-phosphate -> dihydroxyacetone phosphate  (cytoplasm)
   Genes: KLMA_40125

726. beta-D-fructose-1,6-bisphosphate D-glyceraldehyde-3-phosphate-lyase (glycerone-phosphate-forming)
   D-glyceraldehyde 3-phosphate + dihydroxyacetone phosphate -> beta-D-fructose 1,6-bisphosphate  (cytoplasm)
   Genes: KLMA_40388

727. beta-D-Fructose 1,6-bisphosphate 1-phosphohydrolase
   H2O + beta-D-fructose 1,6-bisphosphate -> phosphate + beta-D-fructose 6-phosphate  (cytoplasm)
   Genes: KLMA_60452

728. sedoheptulose-7-phosphate:D-glyceraldehyde-3-phosphate glyceronetransferase
   beta-D-fructose 6-phosphate + D-erythrose 4-phosphate -> D-glyceraldehyde 3-phosphate + sedoheptulose 7-phosphate  (cytoplasm)
   Genes: KLMA_30634

729. Sedoheptulose-7-phosphate:D-glyceraldehyde-3-phosphate glycolaldehyde transferase
   D-glyceraldehyde 3-phosphate + sedoheptulose 7-phosphate -> D-ribose 5-phosphate + D-xylulose 5-phosphate  (cytoplasm)
   Genes: KLMA_80302

730. D-Ribulose-5-phosphate 3-epimerase
   D-xylulose 5-phosphate -> D-ribulose 5-phosphate  (cytoplasm)
   Genes: KLMA_60024

731. D-Ribulose-5-phosphate 3-epimerase
   D-ribulose 5-phosphate -> D-xylulose 5-phosphate  (cytoplasm)
   Genes: KLMA_60024

732. Sedoheptulose-7-phosphate:D-glyceraldehyde-3-phosphate glycolaldehyde transferase
   D-ribose 5-phosphate + D-xylulose 5-phosphate -> D-glyceraldehyde 3-phosphate + sedoheptulose 7-phosphate  (cytoplasm)
   Genes: KLMA_80302

733. sedoheptulose-7-phosphate:D-glyceraldehyde-3-phosphate glyceronetransferase
   D-glyceraldehyde 3-phosphate + sedoheptulose 7-phosphate -> beta-D-fructose 6-phosphate + D-erythrose 4-phosphate  (cytoplasm)
   Genes: KLMA_30634

734. beta-D-Fructose 6-phosphate:D-glyceraldehyde-3-phosphate glycolaldehyde transferase
   D-xylulose 5-phosphate + D-erythrose 4-phosphate -> D-glyceraldehyde 3-phosphate + beta-D-fructose 6-phosphate  (cytoplasm)
   Genes: KLMA_80302

735. D-glyceraldehyde-3-phosphate:NAD+ oxidoreductase (phosphorylating)
   NAD + D-glyceraldehyde 3-phosphate + phosphate -> H+ + NADH + 1,3-bisphospho-D-glycerate  (cytoplasm)
   Genes: KLMA_80059

736. D-glyceraldehyde-3-phosphate:NAD+ oxidoreductase (phosphorylating)
   H+ + NADH + 1,3-bisphospho-D-glycerate -> NAD + D-glyceraldehyde 3-phosphate + phosphate  (cytoplasm)
   Genes: KLMA_80059

737. D-glyceraldehyde-3-phosphate:NAD+ oxidoreductase (phosphorylating)
   NAD + D-glyceraldehyde 3-phosphate + phosphate -> H+ + NADH + 1,3-bisphospho-D-glycerate  (cytoplasm)
   Genes: KLMA_40218

738. D-glyceraldehyde-3-phosphate:NAD+ oxidoreductase (phosphorylating)
   H+ + NADH + 1,3-bisphospho-D-glycerate -> NAD + D-glyceraldehyde 3-phosphate + phosphate  (cytoplasm)
   Genes: KLMA_40218

739. D-glyceraldehyde-3-phosphate:NAD+ oxidoreductase (phosphorylating)
   NAD + D-glyceraldehyde 3-phosphate + phosphate -> H+ + NADH + 1,3-bisphospho-D-glycerate  (cytoplasm)
   Genes: KLMA_20296

740. D-glyceraldehyde-3-phosphate:NAD+ oxidoreductase (phosphorylating)
   H+ + NADH + 1,3-bisphospho-D-glycerate -> NAD + D-glyceraldehyde 3-phosphate + phosphate  (cytoplasm)
   Genes: KLMA_20296

741. beta-D-Fructose 6-phosphate:D-glyceraldehyde-3-phosphate glycolaldehyde transferase
   D-glyceraldehyde 3-phosphate + beta-D-fructose 6-phosphate -> D-xylulose 5-phosphate + D-erythrose 4-phosphate  (cytoplasm)
   Genes: KLMA_80302

742. D-Fructose 6-phosphate:D-glyceraldehyde-3-phosphate glycolaldehyde transferase
   D-xylulose 5-phosphate + D-erythrose 4-phosphate -> D-glyceraldehyde 3-phosphate + D-fructose 6-phosphate  (cytoplasm)
   Genes: KLMA_80302

743. D-glucosamine-6-phosphate aminohydrolase (ketol isomerizing);
   H2O + alpha-D-glucosamine 6-phosphate <-> H+ + ammonium + D-fructose 6-phosphate  (cytoplasm)

744. D-Fructose 6-phosphate:D-glyceraldehyde-3-phosphate glycolaldehyde transferase
   D-glyceraldehyde 3-phosphate + D-fructose 6-phosphate -> D-xylulose 5-phosphate + D-erythrose 4-phosphate  (cytoplasm)
   Genes: KLMA_80302

745. Sedoheptulose 1,7-bisphosphate D-glyceraldehyde-3-phosphate-lyase
   dihydroxyacetone phosphate + D-erythrose 4-phosphate -> sedoheptulose 1,7-bisphosphate  (cytoplasm)
   Genes: KLMA_40388

746. Sedoheptulose 1,7-bisphosphate 1-phosphohydrolase
   H2O + sedoheptulose 1,7-bisphosphate -> phosphate + sedoheptulose 7-phosphate  (cytoplasm)
   Genes: KLMA_60452

747. Sedoheptulose 1,7-bisphosphate 1-phosphohydrolase
   H2O + sedoheptulose 1,7-bisphosphate -> phosphate + sedoheptulose 7-phosphate  (cytoplasm)
   Genes: KLMA_60019

748. Phosphoenolpyruvate:D-erythrose-4-phosphate C-(1-carboxyvinyl)transferase (phosphate hydrolysing, 2-carboxy-2-oxoethyl-forming)
   phosphoenolpyruvate + H2O + D-erythrose 4-phosphate -> phosphate + 7-phospho-2-dehydro-3-deoxy-D-arabino-heptonic acid  (cytoplasm)
   Genes: KLMA_40107

749. 2-Dehydro-3-deoxy-D-arabino-heptonate 7-phosphate phosphate-lyase (cyclyzing)
   7-phospho-2-dehydro-3-deoxy-D-arabino-heptonic acid -> phosphate + 3-dehydroquinate  (cytoplasm)
   Genes: KLMA_40161

750. 3-Dehydroquinate hydro-lyase
   3-dehydroquinate -> H2O + 3-dehydroshikimate  (cytoplasm)
   Genes: KLMA_40161

751. Shikimate:NADP+ 3-oxidoreductase
   H+ + NADPH + 3-dehydroshikimate -> NADP(+) + shikimate  (cytoplasm)
   Genes: KLMA_40161

752. Acetaldehyde:NADP+ oxidoreductase
   H2O + acetaldehyde + NADP(+) -> 2 H+ + acetate + NADPH  (cytoplasm)
   Genes: KLMA_50012

753. Acetaldehyde:NADP+ oxidoreductase
   H2O + acetaldehyde + NADP(+) -> 2 H+ + acetate + NADPH  (cytoplasm)
   Genes: KLMA_40404

754. Acetaldehyde:NADP+ oxidoreductase
   H2O + acetaldehyde + NADP(+) -> 2 H+ + acetate + NADPH  (cytoplasm)
   Genes: KLMA_10742

755. Acetaldehyde:NADP+ oxidoreductase
   H2O + acetaldehyde + NADP(+) -> 2 H+ + acetate + NADPH  (cytoplasm)
   Genes: KLMA_20672

756. Isocitrate:NADP+ oxidoreductase
   2 H+ + NADP(+) + isocitrate -> NADPH + oxalosuccinate  (cytoplasm)
   Genes: KLMA_40470

757. oxalosuccinate carboxy-lyase (2-oxoglutarate-forming)
   oxalosuccinate -> CO2 + 2 H+ + 2-oxoglutarate  (cytoplasm)
   Genes: KLMA_40470

758. 2,5-dioxopentanoate:NADP+ 5-oxidoreductase
   2 H+ + NADPH + 2-oxoglutarate -> H2O + NADP(+) + 2,5-dioxopentanoate  (cytoplasm)
   Genes: KLMA_50012

759. Isocitrate:NADP+ oxidoreductase
   2 H+ + NADP(+) + isocitrate -> NADPH + oxalosuccinate  (cytoplasm)
   Genes: KLMA_30149

760. oxalosuccinate carboxy-lyase (2-oxoglutarate-forming)
   oxalosuccinate -> CO2 + 2 H+ + 2-oxoglutarate  (cytoplasm)
   Genes: KLMA_30149

761. 2,5-dioxopentanoate:NADP+ 5-oxidoreductase
   2 H+ + NADPH + 2-oxoglutarate -> H2O + NADP(+) + 2,5-dioxopentanoate  (cytoplasm)
   Genes: KLMA_40404

762. 2,5-dioxopentanoate:NADP+ 5-oxidoreductase
   H2O + NADP(+) + 2,5-dioxopentanoate -> 2 H+ + NADPH + 2-oxoglutarate  (cytoplasm)
   Genes: KLMA_20673

763. 2,5-dioxopentanoate:NADP+ 5-oxidoreductase
   2 H+ + NADPH + 2-oxoglutarate -> H2O + NADP(+) + 2,5-dioxopentanoate  (cytoplasm)
   Genes: KLMA_10742

764. 2,5-dioxopentanoate:NADP+ 5-oxidoreductase
   H2O + NADP(+) + 2,5-dioxopentanoate -> 2 H+ + NADPH + 2-oxoglutarate  (cytoplasm)
   Genes: KLMA_50012

765. 2,5-dioxopentanoate:NADP+ 5-oxidoreductase
   2 H+ + NADPH + 2-oxoglutarate -> H2O + NADP(+) + 2,5-dioxopentanoate  (cytoplasm)
   Genes: KLMA_20672

766. 2,5-dioxopentanoate:NADP+ 5-oxidoreductase
   H2O + NADP(+) + 2,5-dioxopentanoate -> 2 H+ + NADPH + 2-oxoglutarate  (cytoplasm)
   Genes: KLMA_40404

767. L-glutamate:NAD+ oxidoreductase (transaminating)
   H+ + NADH + 2-oxoglutarate + L-glutamine -> NAD + 2 L-glutamate  (cytoplasm)
   Genes: KLMA_50304

768. L-Glutamate:ammonia ligase (ADP-forming)
   ATP + ammonium + L-glutamate -> H+ + ADP + phosphate + L-glutamine  (cytoplasm)
   Genes: KLMA_70123

769. Xanthosine-5'-phosphate:L-glutamine amido-ligase (AMP-forming)
   ATP + H2O + L-glutamine + xanthosine-5-phosphate -> 2 H+ + AMP + diphosphate + GMP + L-glutamate  (cytoplasm)
   Genes: KLMA_10317

770. ATP:GMP phosphotransferase
   ATP + GMP -> ADP + GDP  (cytoplasm)
   Genes: KLMA_40571

771. Guanosine 5'-monophosphate phosphohydrolase
   H2O + GMP -> phosphate + guanosine  (cytoplasm)
   Genes: KLMA_30643

772. guanosine:phosphate alpha-D-ribosyltransferase
   phosphate + guanosine -> alpha-D-ribose 1-phosphate + guanine  (cytoplasm)
   Genes: KLMA_70249

773. Guanine aminohydrolase
   H+ + H2O + guanine -> ammonium + 9H-xanthine  (cytoplasm)
   Genes: KLMA_50613

774. D-Ribose 1,5-phosphomutase
   alpha-D-ribose 1-phosphate -> D-ribose 5-phosphate  (cytoplasm)
   Genes: KLMA_30099

775. ATP:D-ribose-5-phosphate diphosphotransferase
   ATP + D-ribose 5-phosphate -> H+ + AMP + PRPP  (cytoplasm)
   Genes: KLMA_60320

776. 1-(5-phospho-D-ribosyl)-ATP:diphosphate phospho-alpha-D-ribosyl-transferase
   ATP + PRPP -> diphosphate + 5-phosphoribosyl-ATP  (cytoplasm)
   Genes: KLMA_40338

777. Phosphoribosyl-ATP pyrophosphohydrolase
   H2O + 5-phosphoribosyl-ATP -> H+ + diphosphate + 1-(5-phosphoribosyl)-5-AMP  (cytoplasm)
   Genes: KLMA_10065

778. 1-(5-phospho-D-ribosyl)-AMP 1,6-hydrolase
   H2O + 1-(5-phosphoribosyl)-5-AMP -> 1-(5-phospho-D-ribosyl)-5-[(5-phospho-D-ribosylamino)methylideneamino]imidazole-4-carboxamide  (cytoplasm)
   Genes: KLMA_10065

779. 1-(5-phospho-D-ribosyl)-AMP 1,6-hydrolase
   1-(5-phospho-D-ribosyl)-5-[(5-phospho-D-ribosylamino)methylideneamino]imidazole-4-carboxamide -> H2O + 1-(5-phosphoribosyl)-5-AMP  (cytoplasm)
   Genes: KLMA_10065

780. N-(5'-Phospho-D-ribosylformimino)-5-amino-1- (5''-phospho-D-ribosyl)-4-imidazolecarboxamide ketol-isomerase
   1-(5-phospho-D-ribosyl)-5-[(5-phospho-D-ribosylamino)methylideneamino]imidazole-4-carboxamide -> 5-[(5-phospho-1-deoxy-D-ribulos-1-ylamino)methylideneamino]-1-(5-phospho-D-ribosyl)imidazole-4-carboxamide  (cytoplasm)
   Genes: KLMA_50477

781. 5-[(5-phospho-1-deoxy-D-ribulos-1-ylamino)methylideneamino]-1-(5-phospho-D-ribosyl)imidazole-4-carboxamide[c]+L-glutamine[c]<=>AICAR[c]+D-erythro-1-(imidazol-4-yl)glycerol 3-phosphate[c]+L-glutamate[c]
   L-glutamine + 5-[(5-phospho-1-deoxy-D-ribulos-1-ylamino)methylideneamino]-1-(5-phospho-D-ribosyl)imidazole-4-carboxamide -> H+ + L-glutamate + AICAR + D-erythro-1-(imidazol-4-yl)glycerol 3-phosphate  (cytoplasm)
   Genes: KLMA_20413

782. 1-(5'-Phosphoribosyl)-5-amino-4-(N-succinocarboxamide)-imidazole AMP-lyase
   fumarate + AICAR -> 5-phosphoribosyl-4-(N-succinocarboxamide)-5-aminoimidazole  (cytoplasm)
   Genes: KLMA_30075

783. 10-Formyltetrahydrofolate:5'-phosphoribosyl-5-amino-4-imidazolecarboxamide formyltransferase
   2 H+ + 10-formyl-THF + AICAR -> THF + phosphoribosyl-formamido-carboxamide  (cytoplasm)
   Genes: KLMA_40081

784. IMP 1,2-hydrolase (decyclizing)
   phosphoribosyl-formamido-carboxamide -> H2O + IMP  (cytoplasm)
   Genes: KLMA_40081

785. Inosine 5'-monophosphate phosphohydrolase
   H2O + IMP -> phosphate + inosine  (cytoplasm)
   Genes: KLMA_30643

786. inosine:phosphate alpha-D-ribosyltransferase
   phosphate + inosine -> alpha-D-ribose 1-phosphate + hypoxanthine  (cytoplasm)
   Genes: KLMA_70249

787. inosine:phosphate alpha-D-ribosyltransferase
   alpha-D-ribose 1-phosphate + hypoxanthine -> phosphate + inosine  (cytoplasm)
   Genes: KLMA_70249

788. D-Ribose 1,5-phosphomutase
   alpha-D-ribose 1-phosphate -> D-ribose 5-phosphate  (cytoplasm)
   Genes: KLMA_80051

789. ATP:D-ribose-5-phosphate diphosphotransferase
   ATP + D-ribose 5-phosphate -> H+ + AMP + PRPP  (cytoplasm)
   Genes: KLMA_80361

790. N-(5-Phospho-D-ribosyl)anthranilate:pyrophosphate phosphoribosyl-transferase
   PRPP + anthranilate -> diphosphate + N-(5-phospho-beta-D-ribosyl)anthranilate  (cytoplasm)
   Genes: KLMA_20454

791. N-(5-Phospho-beta-D-ribosyl)anthranilate ketol-isomerase
   N-(5-phospho-beta-D-ribosyl)anthranilate -> 1-(2-carboxyphenylamino)-1-deoxy-D-ribulose 5-phosphate  (cytoplasm)
   Genes: KLMA_60130

792. 1-(2-Carboxyphenylamino)-1-deoxy-D-ribulose-5-phosphate carboxy-lyase(cyclizing)
   H+ + 1-(2-carboxyphenylamino)-1-deoxy-D-ribulose 5-phosphate -> CO2 + H2O + 1-C-(indol-3-yl)glycerol 3-phosphate  (cytoplasm)
   Genes: KLMA_30029

793. L-serine hydro-lyase [adding 1-C-(indol-3-yl)glycerol 3-phosphate; L-tryptophan and glyceraldehyde-3-phosphate-forming]
   L-serine + 1-C-(indol-3-yl)glycerol 3-phosphate -> H2O + D-glyceraldehyde 3-phosphate + L-tryptophan  (cytoplasm)
   Genes: KLMA_20046

794. L-Tryptophan:2-oxoglutarate aminotransferase
   2-oxoglutarate + L-tryptophan -> L-glutamate + indole-3-pyruvate  (cytoplasm)
   Genes: KLMA_20259

795. L-Tryptophan:2-oxoglutarate aminotransferase
   L-glutamate + indole-3-pyruvate -> 2-oxoglutarate + L-tryptophan  (cytoplasm)
   Genes: KLMA_20259

796. L-Glutamate:NAD+ oxidoreductase (deaminating)
   H+ + NADH + 2-oxoglutarate + ammonium -> H2O + NAD + L-glutamate  (cytoplasm)
   Genes: KLMA_20734

797. L-glutamate 1-carboxy-lyase (4-aminobutanoate-forming)
   H+ + L-glutamate -> CO2 + gamma-aminobutyrate  (cytoplasm)
   Genes: KLMA_30556

798. 4-aminobutanoate:2-oxoglutarate aminotransferase
   2-oxoglutarate + gamma-aminobutyrate -> L-glutamate + succinic semialdehyde  (cytoplasm)
   Genes: KLMA_80395

799. L-Aspartate:2-oxoglutarate aminotransferase
   oxaloacetate + L-glutamate -> 2-oxoglutarate + L-aspartate  (cytoplasm)
   Genes: KLMA_20153

800. L-Glutamate:NAD+ oxidoreductase (deaminating)
   H+ + NADH + 2-oxoglutarate + ammonium -> H2O + NAD + L-glutamate  (cytoplasm)
   Genes: KLMA_50019

801. L-Aspartate:2-oxoglutarate aminotransferase
   oxaloacetate + L-glutamate -> 2-oxoglutarate + L-aspartate  (cytoplasm)
   Genes: KLMA_40083

802. L-Aspartate:2-oxoglutarate aminotransferase
   2-oxoglutarate + L-aspartate -> oxaloacetate + L-glutamate  (cytoplasm)
   Genes: KLMA_20153

803. 4-aminobutanoate:2-oxoglutarate aminotransferase
   L-glutamate + succinic semialdehyde -> 2-oxoglutarate + gamma-aminobutyrate  (cytoplasm)
   Genes: KLMA_80395

804. L-Aspartate:2-oxoglutarate aminotransferase
   2-oxoglutarate + L-aspartate -> oxaloacetate + L-glutamate  (cytoplasm)
   Genes: KLMA_40083

805. 4-aminobutanoate:2-oxoglutarate aminotransferase
   L-glutamate + succinic semialdehyde -> 2-oxoglutarate + gamma-aminobutyrate  (cytoplasm)
   Genes: KLMA_50178

806. 4-aminobutanoate:2-oxoglutarate aminotransferase
   2-oxoglutarate + gamma-aminobutyrate -> L-glutamate + succinic semialdehyde  (cytoplasm)
   Genes: KLMA_50178

807. 4-aminobutanoate:2-oxoglutarate aminotransferase
   L-glutamate + succinic semialdehyde -> 2-oxoglutarate + gamma-aminobutyrate  (cytoplasm)
   Genes: KLMA_40198

808. 4-aminobutanoate:2-oxoglutarate aminotransferase
   2-oxoglutarate + gamma-aminobutyrate -> L-glutamate + succinic semialdehyde  (cytoplasm)
   Genes: KLMA_40198

809. 3-Phosphoserine:2-oxoglutarate aminotransferase
   L-glutamate + 3-phospho-hydroxypyruvate -> 2-oxoglutarate + 3-phospho-serine  (cytoplasm)
   Genes: KLMA_10220

810. Glycine:2-oxoglutarate aminotransferase
   2-oxoglutarate + L-glycine -> glyoxylate + L-glutamate  (cytoplasm)
   Genes: KLMA_20304

811. acetyl-CoA:glyoxylate C-acetyltransferase (thioester-hydrolysing, carboxymethyl-forming);
   acetyl-CoA + H2O + glyoxylate -> H+ + CoA + (S)-malate  (cytoplasm)
   Genes: KLMA_60243

812. (S)-malate:NAD+ oxidoreductase
   NAD + (S)-malate -> H+ + oxaloacetate + NADH  (cytoplasm)
   Genes: KLMA_60167

813. ATP:oxaloacetate carboxy-lyase (transphosphorylating;phosphoenolpyruvate-forming)
   ATP + oxaloacetate -> CO2 + ADP + phosphoenolpyruvate  (cytoplasm)
   Genes: KLMA_30719

814. ATP:pyruvate 2-O-phosphotransferase
   H+ + ADP + phosphoenolpyruvate -> pyruvate + ATP  (cytoplasm)
   Genes: KLMA_60219

815. pyruvate:thiamin diphosphate acetaldehydetransferase (decarboxylating)
   pyruvate + TDP -> 2-(alpha-hydroxyethyl)thiamine diphosphate + CO2 + H+  (cytoplasm)
   Genes: KLMA_30105

816. 2-(alpha-hydroxyethyl)thiamine diphosphate[c]=>acetaldehyde[c]+TDP[c]
   2-(alpha-hydroxyethyl)thiamine diphosphate + 2 H+ -> TDP + acetaldehyde  (cytoplasm)
   Genes: KLMA_60075

817. Acetaldehyde:NAD+ oxidoreductase
   H2O + acetaldehyde + NAD -> 2 H+ + acetate + NADH  (cytoplasm)
   Genes: KLMA_20673

818. Acetaldehyde:NAD+ oxidoreductase
   H2O + acetaldehyde + NAD -> 2 H+ + acetate + NADH  (cytoplasm)
   Genes: KLMA_50012

819. Acetaldehyde:NAD+ oxidoreductase
   H2O + acetaldehyde + NAD -> 2 H+ + acetate + NADH  (cytoplasm)
   Genes: KLMA_40404

820. Acetaldehyde:NAD+ oxidoreductase
   H2O + acetaldehyde + NAD -> 2 H+ + acetate + NADH  (cytoplasm)
   Genes: KLMA_10742

821. Acetaldehyde:NAD+ oxidoreductase
   H2O + acetaldehyde + NAD -> 2 H+ + acetate + NADH  (cytoplasm)
   Genes: KLMA_20672

822. Ethanol:NADP+ oxidoreductase
   H+ + acetaldehyde + NADPH -> NADP(+) + ethanol  (cytoplasm)
   Genes: KLMA_40102

823. alcohol dehydrogenase (ethanol to acetaldehyde)
   NAD + ethanol -> H+ + acetaldehyde + NADH  (cytoplasm)
   Genes: KLMA_40220

824. Ethanol:NADP+ oxidoreductase
   H+ + acetaldehyde + NADPH -> NADP(+) + ethanol  (cytoplasm)
   Genes: KLMA_40220

825. 2,5-dioxopentanoate:NADP+ 5-oxidoreductase
   H2O + NADP(+) + 2,5-dioxopentanoate -> 2 H+ + NADPH + 2-oxoglutarate  (cytoplasm)
   Genes: KLMA_10742

826. L-Cysteine:2-oxoglutarate aminotransferase
   2-oxoglutarate + L-cysteine -> L-glutamate + mercaptopyruvate  (cytoplasm)
   Genes: KLMA_40083

827. L-Cysteine:2-oxoglutarate aminotransferase
   L-glutamate + mercaptopyruvate -> 2-oxoglutarate + L-cysteine  (cytoplasm)
   Genes: KLMA_20153

828. L-cysteine:2-oxoglutarate aminotransferase
   2-oxoglutarate + L-cysteine -> mercaptopyruvate + DL-glutamate  (cytoplasm)
   Genes: KLMA_20153

829. L-cysteine:2-oxoglutarate aminotransferase
   mercaptopyruvate + DL-glutamate -> 2-oxoglutarate + L-cysteine  (cytoplasm)
   Genes: KLMA_20153

830. L-cysteine:2-oxoglutarate aminotransferase
   2-oxoglutarate + L-cysteine -> mercaptopyruvate + DL-glutamate  (cytoplasm)
   Genes: KLMA_40083

831. L-cysteine:2-oxoglutarate aminotransferase
   mercaptopyruvate + DL-glutamate -> 2-oxoglutarate + L-cysteine  (cytoplasm)
   Genes: KLMA_40083

832. L-cysteate:2-oxoglutarate aminotransferase
   2-oxoglutarate + L-cysteate -> L-glutamate + 3-sulfopyruvate  (cytoplasm)
   Genes: KLMA_20153

833. L-Cysteine:2-oxoglutarate aminotransferase
   L-glutamate + mercaptopyruvate -> 2-oxoglutarate + L-cysteine  (cytoplasm)
   Genes: KLMA_40083

834. L-cysteate:2-oxoglutarate aminotransferase
   2-oxoglutarate + L-cysteate -> L-glutamate + 3-sulfopyruvate  (cytoplasm)
   Genes: KLMA_40083

835. L-cysteate:2-oxoglutarate aminotransferase
   L-glutamate + 3-sulfopyruvate -> 2-oxoglutarate + L-cysteate  (cytoplasm)
   Genes: KLMA_20153

836. 3-sulfino-L-alanine:2-oxoglutarate aminotransferase
   2-oxoglutarate + 3-sulfino-L-alanine -> L-glutamate + 3-sulfinylpyruvate  (cytoplasm)
   Genes: KLMA_20153

837. L-cysteate:2-oxoglutarate aminotransferase
   L-glutamate + 3-sulfopyruvate -> 2-oxoglutarate + L-cysteate  (cytoplasm)
   Genes: KLMA_40083

838. 3-sulfino-L-alanine:2-oxoglutarate aminotransferase
   2-oxoglutarate + 3-sulfino-L-alanine -> L-glutamate + 3-sulfinylpyruvate  (cytoplasm)
   Genes: KLMA_40083

839. 4-methylthio-2-oxobutanoate[c]+L-glutamate[c]<=>2-oxoglutarate[c]+L-methionine[c]
   L-glutamate + 4-methylthio-2-oxobutanoate -> 2-oxoglutarate + L-methionine  (cytoplasm)
   Genes: KLMA_20153

840. 4-methylthio-2-oxobutanoate[c]+L-glutamate[c]<=>2-oxoglutarate[c]+L-methionine[c]
   2-oxoglutarate + L-methionine -> L-glutamate + 4-methylthio-2-oxobutanoate  (cytoplasm)
   Genes: KLMA_20153

841. 1,2-dihydroxy-5-(methylthio)pent-1-en-3-one:oxygen oxidoreductase (formate-forming)
   2 H+ + formate + 4-methylthio-2-oxobutanoate -> oxygen + 1,2-dihydroxy-5-(methylthio)pent-1-en-3-one  (cytoplasm)
   Genes: KLMA_50412

842. 1,2-dihydroxy-5-(methylthio)pent-1-en-3-one:oxygen oxidoreductase (formate- and CO-forming)
   oxygen + 1,2-dihydroxy-5-(methylthio)pent-1-en-3-one -> 2 H+ + formate + 3-(methylthio)propionic acid + CO  (cytoplasm)
   Genes: KLMA_50412

843. 1,2-dihydroxy-5-(methylthio)pent-1-en-3-one:oxygen oxidoreductase (formate- and CO-forming)
   2 H+ + formate + 3-(methylthio)propionic acid + CO -> oxygen + 1,2-dihydroxy-5-(methylthio)pent-1-en-3-one  (cytoplasm)
   Genes: KLMA_50412

844. 1,2-dihydroxy-5-(methylthio)pent-1-en-3-one:oxygen oxidoreductase (formate-forming)
   oxygen + 1,2-dihydroxy-5-(methylthio)pent-1-en-3-one -> 2 H+ + formate + 4-methylthio-2-oxobutanoate  (cytoplasm)
   Genes: KLMA_50412

845. 4-methylthio-2-oxobutanoate[c]+L-glutamate[c]<=>2-oxoglutarate[c]+L-methionine[c]
   L-glutamate + 4-methylthio-2-oxobutanoate -> 2-oxoglutarate + L-methionine  (cytoplasm)
   Genes: KLMA_40083

846. 4-methylthio-2-oxobutanoate[c]+L-glutamate[c]<=>2-oxoglutarate[c]+L-methionine[c]
   2-oxoglutarate + L-methionine -> L-glutamate + 4-methylthio-2-oxobutanoate  (cytoplasm)
   Genes: KLMA_40083

847. L-Leucine:2-oxoglutarate aminotransferase
   L-glutamate + 4-methyl-2-oxopentanoate -> 2-oxoglutarate + L-leucine  (cytoplasm)
   Genes: KLMA_10514

848. L-Leucine:2-oxoglutarate aminotransferase
   2-oxoglutarate + L-leucine -> L-glutamate + 4-methyl-2-oxopentanoate  (cytoplasm)
   Genes: KLMA_10514

849. 4-methyl-2-oxopentanoate decarboxylase
   H+ + 4-methyl-2-oxopentanoate -> CO2 + 3-methylbutanal  (cytoplasm)
   Genes: KLMA_40053

850. aldehyde dehydrogenase (isoamyl alcohol, NAD)
   H+ + NADH + 3-methylbutanal -> NAD + isoamylol  (cytoplasm)
   Genes: KLMA_40102

851. alcohol acetyltransferase (isoamyl alcohol)
   acetyl-CoA + isoamylol -> CoA + isoamyl acetate  (cytoplasm)
   Genes: KLMA_30203

852. isoamyl acetate-hydrolyzing esterase
   H2O + isoamyl acetate -> H+ + acetate + isoamylol  (cytoplasm)
   Genes: KLMA_20604

853. aldehyde dehydrogenase (isoamyl alcohol, NAD)
   H+ + NADH + 3-methylbutanal -> NAD + isoamylol  (cytoplasm)
   Genes: KLMA_40220

854. aldehyde dehydrogenase (isoamyl alcohol, NAD)
   H+ + NADH + 3-methylbutanal -> NAD + isoamylol  (cytoplasm)
   Genes: KLMA_80306

855. aldehyde dehydrogenase (isoamyl alcohol, NAD)
   H+ + NADH + 3-methylbutanal -> NAD + isoamylol  (cytoplasm)
   Genes: KLMA_20158

856. aldehyde dehydrogenase (isoamyl alcohol, NAD)
   H+ + NADH + 3-methylbutanal -> NAD + isoamylol  (cytoplasm)
   Genes: KLMA_20005

857. aldehyde dehydrogenase (isoamyl alcohol, NAD)
   H+ + NADH + 3-methylbutanal -> NAD + isoamylol  (cytoplasm)
   Genes: KLMA_50315

858. aldehyde dehydrogenase (isoamyl alcohol, NAD)
   H+ + NADH + 3-methylbutanal -> NAD + isoamylol  (cytoplasm)
   Genes: KLMA_40624

859. aldehyde dehydrogenase (isoamyl alcohol, NADP)
   H+ + NADPH + 3-methylbutanal -> NADP(+) + isoamylol  (cytoplasm)
   Genes: KLMA_80339

860. 2,5-dioxopentanoate:NADP+ 5-oxidoreductase
   H2O + NADP(+) + 2,5-dioxopentanoate -> 2 H+ + NADPH + 2-oxoglutarate  (cytoplasm)
   Genes: KLMA_20672

861. L-Valine:2-oxoglutarate aminotransferase
   2-oxoglutarate + L-valine -> L-glutamate + 3-methyl-2-oxobutanoate  (cytoplasm)
   Genes: KLMA_10514

862. L-Valine:2-oxoglutarate aminotransferase
   L-glutamate + 3-methyl-2-oxobutanoate -> 2-oxoglutarate + L-valine  (cytoplasm)
   Genes: KLMA_10514

863. L-Isoleucine:2-oxoglutarate aminotransferase
   2-oxoglutarate + L-isoleucine -> L-glutamate + (S)-3-methyl-2-oxopentanoate  (cytoplasm)
   Genes: KLMA_10514

864. L-Isoleucine:2-oxoglutarate aminotransferase
   L-glutamate + (S)-3-methyl-2-oxopentanoate -> 2-oxoglutarate + L-isoleucine  (cytoplasm)
   Genes: KLMA_10514

865. acetyl-CoA:2-oxoglutarate C-acetyltransferase (thioester-hydrolysing, carboxymethyl forming)
   acetyl-CoA + H2O + 2-oxoglutarate -> H+ + CoA + homocitrate  (cytoplasm)
   Genes: KLMA_10771

866. homocitrate[c]<=>homoisocitrate[c]
   homocitrate -> homoisocitrate  (cytoplasm)
   Genes: KLMA_30527

867. (1R,2S)-1-hydroxybutane-1,2,4-tricarboxylate:NAD+ oxidoreductase (decarboxylating)
   NAD + homoisocitrate -> CO2 + NADH + 2-oxoadipic acid  (cytoplasm)
   Genes: KLMA_80130

868. L-2-aminoadipate:2-oxoglutarate aminotransferase
   L-glutamate + 2-oxoadipic acid -> 2-oxoglutarate + L-2-aminoadipate  (cytoplasm)
   Genes: KLMA_20431

869. acetyl-CoA:2-oxoglutarate C-acetyltransferase (thioester-hydrolysing, carboxymethyl forming)
   acetyl-CoA + H2O + 2-oxoglutarate -> H+ + CoA + homocitrate  (cytoplasm)
   Genes: KLMA_60493

870. N6-(L-1,3-Dicarboxypropyl)-L-lysine:NAD+ oxidoreductase (L-lysine-forming)
   H+ + NADH + 2-oxoglutarate + L-lysine -> H2O + NAD + L-saccharopine  (cytoplasm)
   Genes: KLMA_40368

871. N6-(L-1,3-Dicarboxypropyl)-L-lysine:NAD+ oxidoreductase (L-lysine-forming)
   H2O + NAD + L-saccharopine -> H+ + NADH + 2-oxoglutarate + L-lysine  (cytoplasm)
   Genes: KLMA_40368

872. L-2-aminoadipate:2-oxoglutarate aminotransferase
   2-oxoglutarate + L-2-aminoadipate -> L-glutamate + 2-oxoadipic acid  (cytoplasm)
   Genes: KLMA_20431

873. N6-(L-1,3-Dicarboxypropyl)-L-lysine:NADP+ oxidoreductase
   H+ + NADPH + L-glutamate + L-allysine -> H2O + NADP(+) + L-saccharopine  (cytoplasm)
   Genes: KLMA_40016

874. N6-(L-1,3-Dicarboxypropyl)-L-lysine:NADP+ oxidoreductase
   H2O + NADP(+) + L-saccharopine -> H+ + NADPH + L-glutamate + L-allysine  (cytoplasm)
   Genes: KLMA_40016

875. L-2-Aminoadipate-6-semialdehyde:NAD+ 6-oxidoreductase
   H2O + NAD + L-allysine -> 2 H+ + NADH + L-2-aminoadipate  (cytoplasm)
   Genes: KLMA_80299

876. L-2-aminoadipate-6-semialdehyde:NAD(P)+ 6-oxidoreductase;
   ATP + L-2-aminoadipate -> diphosphate + L-2-aminoadipate adenylate  (cytoplasm)
   Genes: KLMA_80299

877. L-2-Aminoadipate-6-semialdehyde:NAD(P)+ 6-oxidoreductase
   L-2-aminoadipate adenylate + holo-Lys2 -> AMP + alpha-aminoadipoyl-S-acyl enzyme  (cytoplasm)
   Genes: KLMA_80299

878. L-2-Aminoadipate-6-semialdehyde:NAD(P)+ 6-oxidoreductase
   H+ + NADPH + alpha-aminoadipoyl-S-acyl enzyme -> NADP(+) + L-allysine + holo-Lys2  (cytoplasm)
   Genes: KLMA_80299

879. L-2-Aminoadipate-6-semialdehyde:NADP+ 6-oxidoreductase
   H2O + NADP(+) + L-allysine -> 2 H+ + NADPH + L-2-aminoadipate  (cytoplasm)
   Genes: KLMA_80299

880. L-2-Aminoadipate-6-semialdehyde:NAD+ 6-oxidoreductase
   2 H+ + NADH + L-2-aminoadipate -> H2O + NAD + L-allysine  (cytoplasm)
   Genes: KLMA_80299

881. L-2-Aminoadipate-6-semialdehyde:NADP+ 6-oxidoreductase
   2 H+ + NADPH + L-2-aminoadipate -> H2O + NADP(+) + L-allysine  (cytoplasm)
   Genes: KLMA_80299

882. Xylitol:NADP+ oxidoreductase
   NADP(+) + xylitol -> H+ + NADPH + D-xylose  (cytoplasm)
   Genes: KLMA_10683